# Starch and sucrose metabolism - Pseudomonas sp. Os17
KEGG pathway psos00500
Organism: Pseudomonas sp. Os17 (Prokaryotes > Bacteria > other Gammaproteobacteria > Pseudomonas)
Projected from a reference pathway through KEGG orthologs, so not all of it need apply to this organism.
Class: Metabolism > Carbohydrate metabolism

## Trehalose biosynthesis, D-glucose-1P => trehalose (module M00565, partly present)
Step 1: D-Glucose 1-phosphate => ADP-glucose. Reaction R00948. No gene is listed for this step.
Step 2: ADP-glucose => Amylose. ADP-glucose + Amylose <=> ADP + Amylose (R02421, EC 2.4.1.21). Catalysed by starch synthase: glgA (POS17_3190).
Step 3: Amylose <=> Starch (R02110, EC 2.4.1.18). Catalysed by 1,4-alpha-glucan branching enzyme: glgB (POS17_3202).
Step 4: Starch => Maltodextrin. Starch + n H2O <=> (n+1) Maltodextrin (R11261, EC 3.2.1.68). Catalysed by isoamylase: glgX (POS17_3195).
Step 5: Maltodextrin <=> 1-alpha-D-[(1->4)-alpha-D-Glucosyl](n-1)-alpha-D-glucopyranoside (R01824, EC 5.4.99.15). Catalysed by (1->4)-alpha-D-glucan 1-alpha-D-glucosylmutase: POS17_3193.
Step 6: 1-alpha-D-[(1->4)-alpha-D-Glucosyl](n-1)-alpha-D-glucopyranoside => alpha,alpha-Trehalose. 1-alpha-D-[(1->4)-alpha-D-Glucosyl](n-1)-alpha-D-glucopyranoside + H2O <=> alpha,alpha-Trehalose + Maltodextrin (R11256, EC 3.2.1.141). Catalysed by maltooligosyltrehalose trehalohydrolase: POS17_3191.

## Glycogen degradation, glycogen => glucose-6P (module M00855, partly present)
Step 1: Starch => D-Glucose 1-phosphate. Starch + Orthophosphate <=> Amylose + D-Glucose 1-phosphate (R02111, EC 2.4.1.1). Catalysed by glycogen phosphorylase: POS17_0381; 4-alpha-glucanotransferase: malQ (POS17_3192).
Step 2: D-Glucose 1-phosphate <=> D-Glucose 6-phosphate (R08639, EC 5.4.2.2). Catalysed by phosphoglucomutase: POS17_2845; phosphomannomutase / phosphoglucomutase: POS17_6011.

## Further reactions
  D-Glucose 1-phosphate => UDP-glucose. UTP + D-Glucose 1-phosphate <=> Diphosphate + UDP-glucose (R00289, EC 2.7.7.9). Catalysed by UTP--glucose-1-phosphate uridylyltransferase: POS17_3380.
  D-Glucose 1-phosphate => CDP-glucose. CTP + D-Glucose 1-phosphate <=> Diphosphate + CDP-glucose (R00956, EC 2.7.7.33). Catalysed by glucose-1-phosphate cytidylyltransferase: rfbF (POS17_1643).
  D-Glucose => D-Glucose 6-phosphate. ATP + D-Glucose <=> ADP + D-Glucose 6-phosphate (R00299, EC 2.7.1.2). Catalysed by glucokinase: glk (POS17_4688).
  D-Glucose 6-phosphate <=> D-Fructose 6-phosphate (R00771, EC 5.3.1.9). Catalysed by glucose-6-phosphate isomerase: pgi (POS17_5246).
  alpha,alpha'-Trehalose 6-phosphate => D-Glucose + D-Glucose 6-phosphate. H2O + alpha,alpha'-Trehalose 6-phosphate <=> D-Glucose + D-Glucose 6-phosphate (R00837, EC 3.2.1.93). Catalysed by trehalose-6-phosphate hydrolase: treC (POS17_4912).
  alpha,alpha-Trehalose => alpha,alpha'-Trehalose 6-phosphate. alpha,alpha-Trehalose + Protein N(pi)-phospho-L-histidine <=> alpha,alpha'-Trehalose 6-phosphate + Protein histidine (R02780, EC 2.7.1.201). Catalysed by trehalose PTS system EIIBC or EIIBCA component: treP (POS17_4913).
  alpha-Maltose 1-phosphate => Amylose. alpha-Maltose 1-phosphate + Amylose(n) <=> Orthophosphate + Amylose(n+2) (R09994, EC 2.4.99.16). Catalysed by starch synthase (maltosyl-transferring): POS17_3204.
  Cellobiose => D-Glucose. Cellobiose + H2O <=> 2 D-Glucose (R00306, EC 3.2.1.21). Catalysed by beta-glucosidase: bglX (POS17_1372).
  Cellobiose => 6-Phospho-beta-D-glucosyl-(1,4)-D-glucose. Protein N(pi)-phospho-L-histidine + Cellobiose <=> Protein histidine + 6-Phospho-beta-D-glucosyl-(1,4)-D-glucose (R11172, EC 2.7.1.205). Catalysed by cellobiose PTS system EIIC component: POS17_2760.
  Cellodextrin => Cellobiose + D-Glucose. Cellodextrin + (n-2) H2O <=> (n-2) D-Glucose + Cellobiose (R02887, EC 3.2.1.21). Catalysed by beta-glucosidase: bglX.
  Starch <=> Dextrin + Maltose (R02112, EC 3.2.1.1). Catalysed by maltose alpha-D-glucosyltransferase / alpha-amylase: POS17_3203.
  Maltose <=> alpha,alpha-Trehalose (R01557, EC 5.4.99.16). Catalysed by maltose alpha-D-glucosyltransferase / alpha-amylase: POS17_3203.
  Maltose => D-Glucose + Amylose. Amylose + n D-Glucose <=> n Maltose (R05196, EC 2.4.1.25). Catalysed by 4-alpha-glucanotransferase: malQ.
  Maltodextrin => Maltose. Maltodextrin + H2O <=> Maltose (R11262, EC 3.2.1.1). Catalysed by maltose alpha-D-glucosyltransferase / alpha-amylase: POS17_3203.
  Sucrose => D-Glucose + D-Fructose. Sucrose + H2O <=> D-Fructose + D-Glucose (R00801, EC 3.2.1.26). Catalysed by beta-fructofuranosidase: scrB (POS17_2832).
  D-Fructose => D-Fructose 6-phosphate. ATP + D-Fructose <=> ADP + D-Fructose 6-phosphate (R00760, EC 2.7.1.4). Catalysed by fructokinase: POS17_3081.
  Sucrose 6-phosphate => D-Fructose + D-Glucose 6-phosphate. Sucrose 6-phosphate + H2O <=> D-Fructose + D-Glucose 6-phosphate (R03921, EC 3.2.1.26). Catalysed by beta-fructofuranosidase: scrB.
  beta-D-Glucoside => D-Glucose. beta-D-Glucoside + H2O <=> D-Glucose + ROH (R03527, EC 3.2.1.21). Catalysed by beta-glucosidase: bglX.
